# Cyanoamino acid metabolism - Francisella tularensis subsp. novicida DPG 3A-IS
KEGG pathway fty00460
Organism: Francisella tularensis subsp. novicida DPG 3A-IS (Prokaryotes > Bacteria > other Gammaproteobacteria > Francisella)
Genes are placed on KEGG's reference pathway by orthology. The organism may not use every step.
Class: Metabolism > Metabolism of other amino acids

[Reactions]
- L-Asparagine => L-Aspartate. L-Asparagine + H2O <=> L-Aspartate + Ammonia (R00485, EC 3.5.1.1). Catalysed by L-asparaginase: CH70_855, ansA (CH70_1504); L-asparaginase / beta-aspartyl-peptidase: CH70_1471, CH70_723.
- 3-Cyano-L-alanine => gamma-Glutamyl-beta-cyanoalanine. 3-Cyano-L-alanine + L-Glutamate <=> gamma-Glutamyl-beta-cyanoalanine + H2O (R03970, EC 2.3.2.2). Catalysed by gamma-glutamyltranspeptidase / glutathione hydrolase: ggt (CH70_773).
- 3-Aminopropiononitrile => gamma-Glutamyl-beta-aminopropiononitrile. 3-Aminopropiononitrile + L-Glutamate <=> gamma-Glutamyl-beta-aminopropiononitrile + H2O (R03971, EC 2.3.2.2). Catalysed by gamma-glutamyltranspeptidase / glutathione hydrolase: ggt.
- Glycine <=> L-Serine. 5,10-Methylenetetrahydrofolate + Glycine + H2O <=> Tetrahydrofolate + L-Serine (R00945, EC 2.1.2.1). Catalysed by glycine hydroxymethyltransferase: CH70_669.
